Fatty acid degradation (mitochondrial) in an organism or community that the file does not name
Subsystem of lista-GEM (LabFisUFV/lista-GEM), a genome-scale metabolic model of an organism or community that the file does not name. It holds 60 reactions and 12 genes.
The model file names no subsystems; reactions are grouped by the subsystem or pathway that their identifiers have in BiGG, VMH, KEGG or MetaCyc, so a group may be only a fragment of its pathway.

1. acyl-CoA oxidase (hexacosanoyl-CoA), EC 1.3.3.6
   hexacosanoyl-CoA + FAD <=> trans-hexacos-2-enoyl-CoA + FADH2  (mitochondrion)
   Genes: ODQ72738.1 or ODQ74381.1 or ODQ75649.1
   Note: Included by getModelFromHomology

2. 2-enoyl-CoA hydratase (3-hydroxyhexacosanoyl-CoA), EC 4.2.1.119
   trans-hexacos-2-enoyl-CoA + H2O <=> (S)-3-hydroxyhexacosanoyl-CoA  (mitochondrion)
   Genes: ODQ69730.1
   Note: Included by getModelFromHomology

3. 3-hydroxyacyl-CoA dehydrogenase (3-oxohexacosanoyl-CoA), EC 1.1.1.35
   (S)-3-hydroxyhexacosanoyl-CoA + NAD <=> 3-oxohexacosanoyl-CoA + H+ + NADH  (mitochondrion)
   Genes: ODQ71633.1
   Note: Included by getModelFromHomology

4. acetyl-CoA C-acyltransferase (tetracosanoyl-CoA), EC 2.3.1.16
   3-oxohexacosanoyl-CoA + CoA <=> tetracosanoyl-CoA + acetyl-CoA  (mitochondrion)
   Genes: ODQ70042.1 or ODQ73140.1 or ODQ74452.1
   Note: Included by getModelFromHomology

5. acyl-CoA oxidase (tetracosanoyl-CoA), EC 1.3.3.6
   tetracosanoyl-CoA + FAD <=> trans-tetracos-2-enoyl-CoA + FADH2  (mitochondrion)
   Genes: ODQ72738.1 or ODQ74381.1 or ODQ75649.1
   Note: Included by getModelFromHomology

6. 2-enoyl-CoA hydratase (3-hydroxytetracosanoyl-CoA), EC 4.2.1.119
   trans-tetracos-2-enoyl-CoA + H2O <=> (R)-3-hydroxytetracosanoyl-CoA  (mitochondrion)
   Genes: ODQ69730.1
   Note: Included by getModelFromHomology

7. 3-hydroxyacyl-CoA dehydrogenase (3-oxotetracosanoyl-CoA), EC 1.1.1.35
   (R)-3-hydroxytetracosanoyl-CoA + NAD <=> 3-oxotetracosanoyl-CoA + H+ + NADH  (mitochondrion)
   Genes: ODQ71633.1
   Note: Included by getModelFromHomology

8. acetyl-CoA C-acyltransferase (docosanoyl-CoA), EC 2.3.1.16
   3-oxotetracosanoyl-CoA + CoA <=> docosanoyl-CoA + acetyl-CoA  (mitochondrion)
   Genes: ODQ70042.1 or ODQ73140.1 or ODQ74452.1
   Note: Included by getModelFromHomology

9. acyl-CoA oxidase (docosanoyl-CoA), EC 1.3.3.6
   docosanoyl-CoA + FAD <=> trans-docos-2-enoyl-CoA + FADH2  (mitochondrion)
   Genes: ODQ72738.1 or ODQ74381.1 or ODQ75649.1
   Note: Included by getModelFromHomology

10. 2-enoyl-CoA hydratase (3-hydroxydocosanoyl-CoA), EC 4.2.1.119
   trans-docos-2-enoyl-CoA + H2O <=> (R)-3-hydroxydocosanoyl-CoA  (mitochondrion)
   Genes: ODQ69730.1
   Note: Included by getModelFromHomology

11. 3-hydroxyacyl-CoA dehydrogenase (3-oxodocosanoyl-CoA), EC 1.1.1.35
   (R)-3-hydroxydocosanoyl-CoA + NAD <=> 3-oxodocosanoyl-CoA + H+ + NADH  (mitochondrion)
   Genes: ODQ71633.1
   Note: Included by getModelFromHomology

12. acetyl-CoA C-acyltransferase (icosanoyl-CoA), EC 2.3.1.16
   3-oxodocosanoyl-CoA + CoA <=> icosanoyl-CoA + acetyl-CoA  (mitochondrion)
   Genes: ODQ70042.1 or ODQ73140.1 or ODQ74452.1
   Note: Included by getModelFromHomology

13. acyl-CoA oxidase (icosanoyl-CoA), EC 1.3.3.6
   icosanoyl-CoA + FAD <=> trans-icos-2-enoyl-CoA + FADH2  (mitochondrion)
   Genes: ODQ72738.1 or ODQ74381.1 or ODQ75649.1
   Note: Included by getModelFromHomology

14. 2-enoyl-CoA hydratase (3-hydroxyicosanoyl-CoA), EC 4.2.1.119
   trans-icos-2-enoyl-CoA + H2O <=> (R)-3-hydroxyicosanoyl-CoA  (mitochondrion)
   Genes: ODQ69730.1
   Note: Included by getModelFromHomology

15. 3-hydroxyacyl-CoA dehydrogenase (3-oxoicosanoyl-CoA), EC 1.1.1.35
   (R)-3-hydroxyicosanoyl-CoA + NAD <=> 3-oxoicosanoyl-CoA + H+ + NADH  (mitochondrion)
   Genes: ODQ71633.1
   Note: Included by getModelFromHomology

16. acetyl-CoA C-acyltransferase (stearoyl-CoA), EC 2.3.1.16
   3-oxoicosanoyl-CoA + CoA <=> stearoyl-CoA + acetyl-CoA  (mitochondrion)
   Genes: ODQ70042.1 or ODQ73140.1 or ODQ74452.1
   Note: Included by getModelFromHomology

17. acyl-CoA oxidase (stearoyl-CoA), EC 1.3.3.6
   stearoyl-CoA + FAD <=> trans-octadec-2-enoyl-CoA + FADH2  (mitochondrion)
   Genes: ODQ72738.1 or ODQ74381.1 or ODQ75649.1
   Note: Included by getModelFromHomology

18. 2-enoyl-CoA hydratase (3-hydroxyoctadecanoyl-CoA), EC 4.2.1.119
   trans-octadec-2-enoyl-CoA + H2O <=> 3-hydroxyoctadecanoyl-CoA  (mitochondrion)
   Genes: ODQ69730.1
   Note: Included by getModelFromHomology

19. 3-hydroxyacyl-CoA dehydrogenase (3-oxooctadecanoyl-CoA), EC 1.1.1.35
   3-hydroxyoctadecanoyl-CoA + NAD <=> 3-oxooctadecanoyl-CoA + H+ + NADH  (mitochondrion)
   Genes: ODQ71633.1
   Note: Included by getModelFromHomology

20. acetyl-CoA C-acyltransferase (palmitoyl-CoA), EC 2.3.1.16
   3-oxooctadecanoyl-CoA + CoA <=> palmitoyl-CoA + acetyl-CoA  (mitochondrion)
   Genes: ODQ70042.1 or ODQ73140.1 or ODQ74452.1
   Note: Included by getModelFromHomology

21. acyl-CoA oxidase (palmitoyl-CoA), EC 1.3.3.6
   palmitoyl-CoA + FAD <=> hexadec-2-enoyl-CoA + FADH2  (mitochondrion)
   Genes: ODQ72738.1 or ODQ74381.1 or ODQ75649.1
   Note: Included by getModelFromHomology

22. 2-enoyl-CoA hydratase (3-hydroxyhexadecanoyl-CoA), EC 4.2.1.119
   hexadec-2-enoyl-CoA + H2O <=> (S)-3-hydroxypalmitoyl-CoA  (mitochondrion)
   Genes: ODQ69730.1
   Note: Included by getModelFromHomology

23. 3-hydroxyacyl-CoA dehydrogenase (3-oxohexadecanoyl-CoA), EC 1.1.1.35
   (S)-3-hydroxypalmitoyl-CoA + NAD <=> 3-oxopalmitoyl-CoA + H+ + NADH  (mitochondrion)
   Genes: ODQ71633.1
   Note: Included by getModelFromHomology

24. acetyl-CoA C-acyltransferase (myristoyl-CoA), EC 2.3.1.16
   3-oxopalmitoyl-CoA + CoA <=> myristoyl-CoA + acetyl-CoA  (mitochondrion)
   Genes: ODQ70042.1 or ODQ73140.1 or ODQ74452.1
   Note: Included by getModelFromHomology

25. acyl-CoA oxidase (tetradecanoyl-CoA), EC 1.3.3.6
   myristoyl-CoA + FAD <=> trans-tetradec-2-enoyl-CoA + FADH2  (mitochondrion)
   Genes: ODQ72738.1 or ODQ74381.1 or ODQ75649.1
   Note: Included by getModelFromHomology

26. 2-enoyl-CoA hydratase (3-hydroxytetradecanoyl-CoA), EC 4.2.1.119
   trans-tetradec-2-enoyl-CoA + H2O <=> (S)-3-hydroxytetradecanoyl-CoA  (mitochondrion)
   Genes: ODQ69730.1
   Note: Included by getModelFromHomology

27. 3-hydroxyacyl-CoA dehydrogenase (3-oxotetradecanoyl-CoA), EC 1.1.1.35
   (S)-3-hydroxytetradecanoyl-CoA + NAD <=> 3-oxotetradecanoyl-CoA + H+ + NADH  (mitochondrion)
   Genes: ODQ71633.1
   Note: Included by getModelFromHomology

28. acetyl-CoA C-acyltransferase (lauroyl-CoA), EC 2.3.1.16
   3-oxotetradecanoyl-CoA + CoA <=> lauroyl-CoA + acetyl-CoA  (mitochondrion)
   Genes: ODQ70042.1 or ODQ73140.1 or ODQ74452.1
   Note: Included by getModelFromHomology

29. acyl-CoA oxidase (lauroyl-CoA), EC 1.3.3.6
   lauroyl-CoA + FAD <=> trans-dodec-2-enoyl-CoA + FADH2  (mitochondrion)
   Genes: ODQ72738.1 or ODQ74381.1 or ODQ75649.1
   Note: Included by getModelFromHomology

30. 2-enoyl-CoA hydratase (3-hydroxydodecanoyl-CoA), EC 4.2.1.119
   trans-dodec-2-enoyl-CoA + H2O <=> (R)-3-hydroxylauroyl-CoA  (mitochondrion)
   Genes: ODQ69730.1
   Note: Included by getModelFromHomology

31. 3-hydroxyacyl-CoA dehydrogenase (3-oxododecanoyl-CoA), EC 1.1.1.35
   (R)-3-hydroxylauroyl-CoA + NAD <=> 3-oxolauroyl-CoA + H+ + NADH  (mitochondrion)
   Genes: ODQ71633.1
   Note: Included by getModelFromHomology

32. acetyl-CoA C-acyltransferase (decanoyl-CoA), EC 2.3.1.16
   3-oxolauroyl-CoA + CoA <=> decanoyl-CoA + acetyl-CoA  (mitochondrion)
   Genes: ODQ70042.1 or ODQ73140.1 or ODQ74452.1
   Note: Included by getModelFromHomology

33. acyl-CoA oxidase (decanoyl-CoA), EC 1.3.3.6
   decanoyl-CoA + FAD <=> trans-dec-2-enoyl-CoA + FADH2  (mitochondrion)
   Genes: ODQ72738.1 or ODQ74381.1 or ODQ75649.1
   Note: Included by getModelFromHomology

34. 2-enoyl-CoA hydratase (3-hydroxydecanoyl-CoA), EC 4.2.1.119
   trans-dec-2-enoyl-CoA + H2O <=> (R)-3-hydroxydecanoyl-CoA  (mitochondrion)
   Genes: ODQ69730.1
   Note: Included by getModelFromHomology

35. 3-hydroxyacyl-CoA dehydrogenase (3-oxodecanoyl-CoA), EC 1.1.1.35
   (R)-3-hydroxydecanoyl-CoA + NAD <=> 3-oxodecanoyl-CoA + H+ + NADH  (mitochondrion)
   Genes: ODQ71633.1
   Note: Included by getModelFromHomology

36. acetyl-CoA C-acyltransferase (octanoyl-CoA), EC 2.3.1.16
   3-oxodecanoyl-CoA + CoA <=> octanoyl-CoA + acetyl-CoA  (mitochondrion)
   Genes: ODQ70042.1 or ODQ73140.1 or ODQ74452.1
   Note: Included by getModelFromHomology

37. acyl-CoA oxidase (octanoyl-CoA), EC 1.3.3.6
   octanoyl-CoA + FAD <=> trans-oct-2-enoyl-CoA + FADH2  (mitochondrion)
   Genes: ODQ72738.1 or ODQ74381.1 or ODQ75649.1
   Note: Included by getModelFromHomology

38. 2-enoyl-CoA hydratase (3-hydroxyoctanoyl-CoA), EC 4.2.1.119
   trans-oct-2-enoyl-CoA + H2O <=> (R)-3-hydroxyoctanoyl-CoA  (mitochondrion)
   Genes: ODQ69730.1
   Note: Included by getModelFromHomology

39. 3-hydroxyacyl-CoA dehydrogenase (3-oxooctanoyl-CoA), EC 1.1.1.35
   (R)-3-hydroxyoctanoyl-CoA + NAD <=> 3-oxooctanoyl-CoA + H+ + NADH  (mitochondrion)
   Genes: ODQ71633.1
   Note: Included by getModelFromHomology

40. acetyl-CoA C-acyltransferase (hexanoyl-CoA), EC 2.3.1.16
   3-oxooctanoyl-CoA + CoA <=> hexanoyl-CoA + acetyl-CoA  (mitochondrion)
   Genes: ODQ70042.1 or ODQ73140.1 or ODQ74452.1
   Note: Included by getModelFromHomology

41. acyl-CoA oxidase (hexanoyl-CoA), EC 1.3.3.6
   hexanoyl-CoA + FAD <=> trans-hex-2-enoyl-CoA + FADH2  (mitochondrion)
   Genes: ODQ72738.1 or ODQ74381.1 or ODQ75649.1
   Note: Included by getModelFromHomology

42. 2-enoyl-CoA hydratase (3-hydroxyhexanoyl-CoA), EC 4.2.1.119
   trans-hex-2-enoyl-CoA + H2O <=> (R)-3-hydroxyhexanoyl-CoA  (mitochondrion)
   Genes: ODQ69730.1
   Note: Included by getModelFromHomology

43. 3-hydroxyacyl-CoA dehydrogenase (3-oxohexanoyl-CoA), EC 1.1.1.35
   (R)-3-hydroxyhexanoyl-CoA + NAD <=> 3-oxohexanoyl-CoA + H+ + NADH  (mitochondrion)
   Genes: ODQ71633.1
   Note: Included by getModelFromHomology

44. acetyl-CoA C-acyltransferase (butanoyl-CoA), EC 2.3.1.16
   3-oxohexanoyl-CoA + CoA <=> butanoyl-CoA + acetyl-CoA  (mitochondrion)
   Genes: ODQ70042.1 or ODQ73140.1 or ODQ74452.1
   Note: Included by getModelFromHomology

45. acyl-CoA oxidase (butanoyl-CoA), EC 1.3.3.6
   butanoyl-CoA + FAD <=> trans-but-2-enoyl-CoA + FADH2  (mitochondrion)
   Genes: ODQ72738.1 or ODQ74381.1 or ODQ75649.1
   Note: Included by getModelFromHomology

46. 2-enoyl-CoA hydratase (3-hydroxybutanoyl-CoA), EC 4.2.1.119
   trans-but-2-enoyl-CoA + H2O <=> (R)-3-hydroxybutanoyl-CoA  (mitochondrion)
   Genes: ODQ69730.1
   Note: Included by getModelFromHomology

47. 3-hydroxyacyl-CoA dehydrogenase (3-oxobutanoyl-CoA), EC 1.1.1.35
   (R)-3-hydroxybutanoyl-CoA + NAD <=> acetoacetyl-CoA + H+ + NADH  (mitochondrion)
   Genes: ODQ71633.1
   Note: Included by getModelFromHomology

48. acetyl-CoA C-acyltransferase (acetyl-CoA), EC 2.3.1.16
   acetoacetyl-CoA + CoA => 2 acetyl-CoA  (mitochondrion)
   Genes: ODQ70042.1 or ODQ73140.1 or ODQ74452.1
   Note: Included by getModelFromHomology

49. cytoplasmatic carnitine acyltransferase (C16:0), EC 2.3.1.7
   (R)-carnitine + palmitoyl-CoA => O-palmitoylcarnitine + CoA  (cytoplasm)
   Genes: ODQ72430.1
   Note: Included by getModelFromHomology

50. fatty acylcarnitine transport (C16:0)
   O-palmitoylcarnitine [cytoplasm] + (R)-carnitine [mitochondrion] <=> O-palmitoylcarnitine [mitochondrion] + (R)-carnitine [cytoplasm]
   Genes: ODQ70550.1 or ODQ72723.1 or ODQ76785.1
   Note: Included by getModelFromHomology

51. cytoplasmatic carnitine acyltransferase (C18:0), EC 2.3.1.7
   (R)-carnitine + stearoyl-CoA => O-stearoylcarnitine + CoA  (cytoplasm)
   Genes: ODQ72430.1
   Note: Included by getModelFromHomology

52. fatty acylcarnitine transport (C18:0)
   O-stearoylcarnitine [cytoplasm] + (R)-carnitine [mitochondrion] <=> O-stearoylcarnitine [mitochondrion] + (R)-carnitine [cytoplasm]
   Genes: ODQ70550.1 or ODQ72723.1 or ODQ76785.1
   Note: Included by getModelFromHomology

53. cytoplasmatic carnitine acyltransferase (C20:0), EC 2.3.1.7
   (R)-carnitine + icosanoyl-CoA => O-icosanoylcarnitine + CoA  (cytoplasm)
   Genes: ODQ72430.1
   Note: Included by getModelFromHomology

54. fatty acylcarnitine transport (C20:0)
   O-icosanoylcarnitine [cytoplasm] + (R)-carnitine [mitochondrion] <=> O-icosanoylcarnitine [mitochondrion] + (R)-carnitine [cytoplasm]
   Genes: ODQ70550.1 or ODQ72723.1 or ODQ76785.1
   Note: Included by getModelFromHomology

55. cytoplasmatic carnitine acyltransferase (C22:0), EC 2.3.1.7
   (R)-carnitine + docosanoyl-CoA => O-docosanoylcarnitine + CoA  (cytoplasm)
   Genes: ODQ72430.1
   Note: Included by getModelFromHomology

56. fatty acylcarnitine transport (C22:0)
   O-docosanoylcarnitine [cytoplasm] + (R)-carnitine [mitochondrion] <=> O-docosanoylcarnitine [mitochondrion] + (R)-carnitine [cytoplasm]
   Genes: ODQ70550.1 or ODQ72723.1 or ODQ76785.1
   Note: Included by getModelFromHomology

57. cytoplasmatic carnitine acyltransferase (C24:0), EC 2.3.1.7
   (R)-carnitine + tetracosanoyl-CoA => O-tetracosanoylcarnitine + CoA  (cytoplasm)
   Genes: ODQ72430.1
   Note: Included by getModelFromHomology

58. fatty acylcarnitine transport (C24:0)
   O-tetracosanoylcarnitine [cytoplasm] + (R)-carnitine [mitochondrion] <=> O-tetracosanoylcarnitine [mitochondrion] + (R)-carnitine [cytoplasm]
   Genes: ODQ70550.1 or ODQ72723.1 or ODQ76785.1
   Note: Included by getModelFromHomology

59. cytoplasmatic carnitine acyltransferase (C26:0), EC 2.3.1.7
   (R)-carnitine + hexacosanoyl-CoA => O-hexacosanoylcarnitine + CoA  (cytoplasm)
   Genes: ODQ72430.1
   Note: Included by getModelFromHomology

60. fatty acylcarnitine transport (C26:0)
   O-hexacosanoylcarnitine [cytoplasm] + (R)-carnitine [mitochondrion] <=> O-hexacosanoylcarnitine [mitochondrion] + (R)-carnitine [cytoplasm]
   Genes: ODQ70550.1 or ODQ72723.1 or ODQ76785.1
   Note: Included by getModelFromHomology

Genes: ODQ72430.1, ODQ70550.1, ODQ72723.1, ODQ76785.1, ODQ69730.1, ODQ71633.1, ODQ70042.1, ODQ73140.1, ODQ74452.1, ODQ72738.1, ODQ74381.1, ODQ75649.1